Folate biosynthesis in Gardnerella vaginalis
Subsystem of 2702.525 (emmamglass/bacterialvaginosis_interactions), a genome-scale metabolic model of Gardnerella vaginalis. It holds 9 reactions and 5 genes.
The model file names no subsystems; reactions are grouped by the subsystem or pathway that their identifiers have in BiGG, VMH, KEGG or MetaCyc, so a group may be only a fragment of its pathway.
Gene identifiers with a prefix, such as gvg:HMPREF0421_20443, appear to be sequence matches in KEGG and can belong to other species.

1. Dihydroneopterin Aldolase, EC 4.1.2.25
   Dihydroneopterin <=> Glycolaldehyde + 6-hydroxymethyl dihydropterin  (cytosol)
   Genes: gvg:HMPREF0421_20443

2. 2-amino-4-hydroxy-6-hydroxymethyldihydropteridine diphosphokinase, EC 2.7.6.3
   6-hydroxymethyl dihydropterin + ATP <=> 2-Amino-4-hydroxy-6-hydroxymethyl-7-8-dihydropteridinediphosphate + AMP + 2 H+  (cytosol)
   Genes: gvg:HMPREF0421_20443

3. Aminodeoxychorismate Synthase, EC 2.6.1.85
   Chorismate + L-Glutamine <=> ADC + L-Glutamate  (cytosol)
   Genes: hco:LOKO_02855 or rha:RHA1_ro06665

4. 7,8-dihydrofolate synthetase, EC 6.3.2.12, 6.3.2.17
   Dihydropteroate + ATP + L-Glutamate => ADP + Phosphate + H+ + Dihydrofolate  (cytosol)
   Genes: gvg:HMPREF0421_21186

5. Aminodeoxychorismate Lyase, EC 4.1.3.38
   ADC => ABEE + Pyruvate + H+  (cytosol)

6. Gtp 8,9-Hydrolase, EC 3.5.4.16
   H2O + GTP => Formamidopyrimidine nucleoside triphosphate + H+  (cytosol)
   Genes: ful:C4N20_06915

7. Formamidopyrimidine Nucleoside Triphosphate Amidohydrolase, EC 3.5.4.16
   H2O + Formamidopyrimidine nucleoside triphosphate <=> 2,5-Diaminopyrimidine nucleoside triphosphate + Formate + H+  (cytosol)
   Genes: ful:C4N20_06915

8. 2,5-Diaminopyrimidine Nucleoside Triphosphate Mutase, EC 3.5.4.16
   2,5-Diaminopyrimidine nucleoside triphosphate <=> 2,5-Diamino-6-(5'-triphosphoryl-3',4'-trihydroxy-2'-oxopentyl)- amino-4-oxopyrimidine  (cytosol)
   Genes: ful:C4N20_06915

9. 2-Amino-4-Hydroxy-6-(Erythro-1,2,3-Trihydroxypropyl) Dihydropteridine Triphosphate Hydrolase, EC 3.5.4.16
   2,5-Diamino-6-(5'-triphosphoryl-3',4'-trihydroxy-2'-oxopentyl)- amino-4-oxopyrimidine => 7,8-Dihydroneopterin 3'-triphosphate + H2O  (cytosol)
   Genes: ful:C4N20_06915